KBase model GCF_000316515.1: Valine, leucine and isoleucine degradation
Organism: Cyanobium gracile PCC 6307
3 reactions and 1 gene.
The model file names no subsystems; reactions are grouped by the subsystem or pathway that their identifiers have in BiGG, VMH, KEGG or MetaCyc, so a group may be only a fragment of its pathway.

- 2-Oxoglutarate + L-Isoleucine ⇌ L-Glutamate + 3MOP in the cytosol. L-Isoleucine:2-oxoglutarate aminotransferase (EC 2.6.1.42), encoded by CYAGR_RS02610.
- 2-Oxoglutarate + L-Valine ⇌ L-Glutamate + 3-Methyl-2-oxobutanoate in the cytosol. L-Valine:2-oxoglutarate aminotransferase (EC 2.6.1.42, 2.6.1.6), encoded by CYAGR_RS02610.
- 2-Oxoglutarate + L-Leucine ⇌ L-Glutamate + 4MOP in the cytosol. L-Leucine:2-oxoglutarate aminotransferase (EC 2.6.1.42, 2.6.1.6, 2.6.1.67), encoded by CYAGR_RS02610.